Pyrimidine synthesis in Streptococcus pneumoniae PCS8106
Subsystem of AGORA2 Streptococcus pneumoniae PCS8106, a genome-scale metabolic model of Streptococcus pneumoniae PCS8106, version 2.01. It holds 22 reactions and 16 genes.

reaction | equation | compartment | EC | gene rule | PMID
CBPS: Carbamoyl-Phosphate Synthase (Glutamine-Hydrolysing) | 2 ATP + L-glutamine + H2O + Bicarbonate → 2 ADP + Carbamoyl phosphate + L-glutamate + 2 H+ + phosphate | cytosol | 6.3.5.5 | 1159081.3.407_4.peg or 1159081.3.408_1.peg | -
ASPCT: aspartate carbamoyltransferase | L-aspartate + Carbamoyl phosphate → N-Carbamoyl-L-aspartate + H+ + phosphate | cytosol | 2.1.3.2 | 1159081.3.406_5.peg | -
DHORTS: Dihydroorotase | (S)-dihydroorotate + H2O ⇌ N-Carbamoyl-L-aspartate + H+ | cytosol | 3.5.2.3 | 1159081.3.1399_6.peg | -
CTPS2: CTP Synthase (Glutamine) | ATP + L-glutamine + H2O + UTP → ADP + CTP + L-glutamate + 2 H+ + phosphate | cytosol | 6.3.4.2 | 1159081.3.808_19.peg | -
DHORDfum: Fumarate dependent DHORD | (S)-dihydroorotate + Fumarate → Orotate + Succinate | cytosol | 1.3.98.1 | 1159081.3.2282_9.peg or 1159081.3.545_9.peg | -
OROTPT: Orotidine-5-phosphate pyrophosphate phosphoribosyltransferase | Orotate + 5-Phospho-alpha-D-ribose 1-diphosphate → Orotidine 5-phosphate + Diphosphate | cytosol | 2.4.2.10 | 1159081.3.130_13.peg | -
OMPDC: Orotidine-5-Phosphate Decarboxylase | H+ + Orotidine 5-phosphate → CO2 + UMP | cytosol | 4.1.1.23 | 1159081.3.131_14.peg | -
URIK1: Uridine Kinase (ATP:Uridine) | ATP + Uridine → ADP + H+ + UMP | cytosol | 2.7.1.213, 2.7.1.48 | PCS8106_RS05585 | -
URIK10: cytidine kinase (dCTP:Cytidine) | Cytidine + dCTP → CMP + dCDP + H+ | cytosol | 2.7.1.48 | PCS8106_RS05585 | -
URIK11: cytidine kinase (dUTP:Cytidine) | Cytidine + dUTP → CMP + dUDP + H+ | cytosol | 2.7.1.48 | PCS8106_RS05585 | -
URIK12: cytidine kinase (dATP:Cytidine) | Cytidine + dATP → CMP + dADP + H+ | cytosol | 2.7.1.48 | PCS8106_RS05585 | -
URIK13: cytidine kinase (dGTP:Cytidine) | Cytidine + dGTP → CMP + dGDP + H+ | cytosol | 2.7.1.48 | PCS8106_RS05585 | -
URIK14: cytidine kinase (dTTP:Cytidine) | Cytidine + dTTP → CMP + dTDP + H+ | cytosol | 2.7.1.48 | PCS8106_RS05585 | -
URIK2: uridine kinase (GTP:Uridine) | GTP + Uridine → GDP + H+ + UMP | cytosol | 2.7.1.48 | PCS8106_RS05585 | -
URIK3: uridine kinase (ITP:Uridine) | ITP(3-) + Uridine → H+ + IDP(3-) + UMP | cytosol | 2.7.1.48 | PCS8106_RS05585 | -
URIK4: uridine kinase (UTP:Uridine) | Uridine + UTP → H+ + UDP + UMP | cytosol | 2.7.1.48 | PCS8106_RS05585 | -
URIK5: uridine kinase (dCTP:Uridine) | dCTP + Uridine → dCDP + H+ + UMP | cytosol | 2.7.1.48 | PCS8106_RS05585 | -
URIK6: uridine kinase (dUTP:Uridine) | dUTP + Uridine → dUDP + H+ + UMP | cytosol | 2.7.1.48 | PCS8106_RS05585 | -
URIK7: uridine kinase (dATP:Uridine) | dATP + Uridine → dADP + H+ + UMP | cytosol | 2.7.1.48 | PCS8106_RS05585 | -
URIK8: uridine kinase (dGTP:Uridine) | dGTP + Uridine → dGDP + H+ + UMP | cytosol | 2.7.1.48 | PCS8106_RS05585 | -
URIK9: uridine kinase (dTTP:Uridine) | dTTP + Uridine → dTDP + H+ + UMP | cytosol | 2.7.1.48 | PCS8106_RS05585 | -
YUMPS: yUMP synthetase | alpha-D-Ribose 5-phosphate + uracil ⇌ H2O + Pseudouridine 5-phosphate | cytosol | 4.2.1.70 | (PCS8106_RS05575 and PCS8106_RS13655) or ((PCS8106_RS04075 or PCS8106_RS10175) and unknown gene and PCS8106_RS09355 and unknown genes and PCS8106_RS07670) | -